Phosphatidylcholine Biosynthesis PC(10:0/22:1(9Z)) (SMP0002606, PW002876)

Organism: Saccharomyces cerevisiae
Category: Metabolite Pathway / Metabolic

Summary
Phosphatidyl ethanolamine reacts with S-adenosylmethionine through a phosphatdylethanolamine N-methyltransferase resulting in the release of hydrogen ion and S-adenosylhomocysteine an a PE-NMe. The PE-NMe reacts with S'-adenosylmethionine through a phosphotidyl-N-methylethanolamine N-methyltransferase resulting in the release of hydrogen ion, s-adenosylhomocysteine and PE-NMe2. The PE-NMe2 reacts with s-adenosylmethionine through a phosphotidyl-N-methylethanolamine N-methyltransferase resuilting in the release of hydrogen ion, s-adenosylhomocysteine and PC

Reactions
1. PE(10:0/22:1(9Z)) + S-Adenosylmethionine => S-Adenosylhomocysteine + PE-NMe(10:0/22:1(9Z)) + Hydrogen Ion; enzyme: Phosphatidylethanolamine N-methyltransferase (CHO2); EC 2.1.1.17
2. PE-NMe(10:0/22:1(9Z)) + S-Adenosylmethionine => PE-NMe2(10:0/22:1(9Z)) + S-Adenosylhomocysteine + Hydrogen Ion; enzyme: Phosphatidyl-N-methylethanolamine N-methyltransferase (OPI3); EC 2.1.1.17,2.1.1.71
3. PE-NMe2(10:0/22:1(9Z)) + S-Adenosylmethionine => S-Adenosylhomocysteine + Hydrogen Ion + PC(10:0/22:1(9Z)); enzyme: Phosphatidyl-N-methylethanolamine N-methyltransferase (OPI3)

Proteins
Phosphatidyl-N-methylethanolamine N-methyltransferase (OPI3, P05375); Phosphatidylethanolamine N-methyltransferase (CHO2, P05374)

Metabolites
Hydrogen Ion; PC(10:0/22:1(9Z)); PE(10:0/22:1(9Z)); PE-NMe(10:0/22:1(9Z)); PE-NMe2(10:0/22:1(9Z)); S-Adenosylhomocysteine; S-Adenosylmethionine

References
PMID 20656373, PMID 11115895, PMID 16246068, PMID 8585325, PMID 2445736, PMID 9169869, PMID 8840504, PMID 8641269